One subsystem of Model Exported from COBRA Toolbox (ankueken/concordant_complexes), a genome-scale metabolic model of Escherichia coli str. K-12 substr. MG1655: 38 reactions and 29 genes.

- D-Alanyl-D-alanine + H2O → 2 D-Alanine in the cytoplasm. D-alanine-D-alanine dipeptidase (EC 3.4.17.14), encoded by ddpX.
- H2O + two disacharide linked murein units, tripeptide crosslinked tetrapeptide (A2pm->D-ala) (middle of chain) → two linked disacharide tetrapeptide and tripeptide murein units (uncrosslinked, middle of chain) in the periplasm. murein D,D-endopeptidase (murein3px4p) (periplasm), encoded by dacB or mepA or pbpG.
- two linked disacharide tetrapeptide and tripeptide murein units (uncrosslinked, middle of chain) → N-Acetyl-D-glucosamine(anhydrous)N-Acetylmuramyl-tripeptide + N-Acetyl-D-glucosamine(anhydrous)N-Acetylmuramyl-tetrapeptide in the periplasm. murein lytic transglycosylase (murein4p3p) (periplasm), encoded by emtA or mltF or mltC or slt or mltA or mltB.
- N-Acetyl-D-glucosamine(anhydrous)N-Acetylmuramyl-tripeptide + H2O → L-alanine-D-glutamate-meso-2,6-diaminoheptanedioate + N-Acetyl-D-glucosamine(anhydrous)N-Acetylmuramic acid in the periplasm. N-Acetyl-D-glucosamine(anhydrous)N-Acetylmuramyl-tripeptide amidase (periplasm), encoded by amiA or amiC or amiB.
- ATP [cytoplasm] + H2O [cytoplasm] + L-alanine-D-glutamate-meso-2,6-diaminoheptanedioate [periplasm] → L-alanine-D-glutamate-meso-2,6-diaminoheptanedioate [cytoplasm] + ADP [cytoplasm] + H+ [cytoplasm] + Phosphate [cytoplasm]. tripeptide (LalaDgluMdap) transport via ABC system (periplasm), encoded by mppA and oppB and oppC and oppD and oppF.
- L-alanine-D-glutamate-meso-2,6-diaminoheptanedioate + H2O → meso-2,6-Diaminoheptanedioate + L-alanine-D-glutamate in the cytoplasm. L-alanyl-gamma-D-glutamyl-meso-diaminopimelate hydrolase, encoded by mpaA.
- L-alanine-D-glutamate ⇌ L-alanine-L-glutamate in the cytoplasm. L-alanyl-gamma-glutamate epimerase (EC 5.1.1.20), encoded by ycjG.
- L-alanine-L-glutamate + H2O → L-Alanine + L-Glutamate in the cytoplasm. L-alanyl-gamma-L-glutamate peptidase (EC 3.4.13.18), encoded by pepD.
- L-alanine-D-glutamate-meso-2,6-diaminoheptanedioate + ATP + UDP-N-acetylmuramate → ADP + H+ + Phosphate + UDP-N-acetylmuramoyl-L-alanyl-D-gamma-glutamyl-meso-2,6-diaminopimelate in the cytoplasm. UDP-N-acetylmuramate:L-alanyl-gamma-D-glutamyl-meso-diaminopimelate ligase, encoded by mpl.
- N-Acetyl-D-glucosamine(anhydrous)N-Acetylmuramic acid [periplasm] + H+ [periplasm] → N-Acetyl-D-glucosamine(anhydrous)N-Acetylmuramic acid [cytoplasm] + H+ [cytoplasm]. GlcNAc-anhMurNAc transport in via proton symport (periplasm), encoded by ampG.
- N-Acetyl-D-glucosamine(anhydrous)N-Acetylmuramic acid + H2O → N-Acetyl-D-glucosamine + 1,6-anhydrous-N-Acetylmuramate in the cytoplasm. N-Acetyl-D-glucosamine(anhydrous)N-Acetylmuramyl beta -1,4-N-acetylglucosaminidase, encoded by nagZ.
- N-Acetyl-D-glucosamine + ATP → N-Acetyl-D-glucosamine 6-phosphate + ADP + H+ in the cytoplasm. N-acetylglucosamine kinase (EC 2.7.1.59), encoded by nagK.
- 1,6-anhydrous-N-Acetylmuramate + ATP + H2O → N-acetylmuramate 6-phosphate + ADP + H+ in the cytoplasm. 1,6-anhydrous-N-Acetylmuramate kinase, encoded by anmK.
- N-Acetyl-D-glucosamine(anhydrous)N-Acetylmuramyl-tripeptide [periplasm] + H+ [periplasm] → N-Acetyl-D-glucosamine(anhydrous)N-Acetylmuramyl-tripeptide [cytoplasm] + H+ [cytoplasm]. GlcNAc-anhMurNAc tripeptide transport in via proton symport (periplasm), encoded by ampG.
- N-Acetyl-D-glucosamine(anhydrous)N-Acetylmuramyl-tripeptide + H2O → L-alanine-D-glutamate-meso-2,6-diaminoheptanedioate + N-Acetyl-D-glucosamine(anhydrous)N-Acetylmuramic acid in the cytoplasm. N-Acetyl-D-glucosamine(anhydrous)N-Acetylmuramyl-tripeptide amidase, encoded by ampD.
- N-Acetyl-D-glucosamine(anhydrous)N-Acetylmuramyl-tripeptide + H2O → N-Acetyl-D-glucosamine + 1,6-anhydrous-N-Acetylmuramyl-tripeptide in the cytoplasm. N-Acetyl-D-glucosamine(anhydrous)N-Acetylmuramyl-tripeptide beta -1,4-N-acetylglucosaminidase, encoded by nagZ.
- 1,6-anhydrous-N-Acetylmuramyl-tripeptide + H2O → L-alanine-D-glutamate-meso-2,6-diaminoheptanedioate + 1,6-anhydrous-N-Acetylmuramate in the cytoplasm. anhydrous-N-Acetylmuramyl-tripeptide amidase, encoded by ampD.
- N-Acetyl-D-glucosamine(anhydrous)N-Acetylmuramyl-tetrapeptide + H2O → L-alanine-D-glutamate-meso-2,6-diaminoheptanedioate-D-alanine + N-Acetyl-D-glucosamine(anhydrous)N-Acetylmuramic acid in the periplasm. N-Acetyl-D-glucosamine(anhydrous)N-Acetylmuramyl-tetrapeptide amidase (periplasm), encoded by amiA or amiC or amiB.
- L-alanine-D-glutamate-meso-2,6-diaminoheptanedioate-D-alanine + H2O → L-alanine-D-glutamate-meso-2,6-diaminoheptanedioate + D-Alanine in the periplasm. tetrapeptide L,D-carboxypeptidase (periplasm), no gene assigned.
- ATP [cytoplasm] + H2O [cytoplasm] + L-alanine-D-glutamate-meso-2,6-diaminoheptanedioate-D-alanine [periplasm] → L-alanine-D-glutamate-meso-2,6-diaminoheptanedioate-D-alanine [cytoplasm] + ADP [cytoplasm] + H+ [cytoplasm] + Phosphate [cytoplasm]. tetrapeptide (LalaDgluMdapDala) transport via ABC system (periplasm), encoded by oppA and oppB and oppC and oppD and oppF.
- L-alanine-D-glutamate-meso-2,6-diaminoheptanedioate-D-alanine + H2O → L-alanine-D-glutamate-meso-2,6-diaminoheptanedioate + D-Alanine in the cytoplasm. tetrapeptide L,D-carboxypeptidase, encoded by ldcA.
- L-alanine-D-glutamate-meso-2,6-diaminoheptanedioate-D-alanine + ATP + UDP-N-acetylmuramate → ADP + H+ + Phosphate + UDP-N-acetylmuramoyl-L-alanyl-D-gamma-glutamyl-meso-2,6-diaminopimelate-D-alanine in the cytoplasm. UDP-N-acetylmuramate:L-alanyl-gamma-D-glutamyl-meso-diaminopimelate-D-alanine ligase, encoded by mpl.
- H2O + UDP-N-acetylmuramoyl-L-alanyl-D-gamma-glutamyl-meso-2,6-diaminopimelate-D-alanine → D-Alanine + UDP-N-acetylmuramoyl-L-alanyl-D-gamma-glutamyl-meso-2,6-diaminopimelate in the cytoplasm. UDP-N-acetylmuramoyl-L-alanyl-D-gamma-glutamyl-meso-2,6-diaminopimelate-D-alanine L,D-carboxypeptidase, encoded by ldcA.
- N-Acetyl-D-glucosamine(anhydrous)N-Acetylmuramyl-tetrapeptide + H2O → D-Alanine + N-Acetyl-D-glucosamine(anhydrous)N-Acetylmuramyl-tripeptide in the periplasm. N-Acetyl-D-glucosamine(anhydrous)N-Acetylmuramyl-tetrapeptide L,D-carboxypeptidase (periplasmic), no gene assigned.
- N-Acetyl-D-glucosamine(anhydrous)N-Acetylmuramyl-tetrapeptide [periplasm] + H+ [periplasm] → N-Acetyl-D-glucosamine(anhydrous)N-Acetylmuramyl-tetrapeptide [cytoplasm] + H+ [cytoplasm]. GlcNAc-anhMurNAc tetrapeptide transport in via proton symport (periplasm), encoded by ampG.
- N-Acetyl-D-glucosamine(anhydrous)N-Acetylmuramyl-tetrapeptide + H2O → L-alanine-D-glutamate-meso-2,6-diaminoheptanedioate-D-alanine + N-Acetyl-D-glucosamine(anhydrous)N-Acetylmuramic acid in the cytoplasm. N-Acetyl-D-glucosamine(anhydrous)N-Acetylmuramyl-tetrapeptide amidase, encoded by ampD.
- N-Acetyl-D-glucosamine(anhydrous)N-Acetylmuramyl-tetrapeptide + H2O → D-Alanine + N-Acetyl-D-glucosamine(anhydrous)N-Acetylmuramyl-tripeptide in the cytoplasm. N-Acetyl-D-glucosamine(anhydrous)N-Acetylmuramyl-tetrapeptide L,D-carboxypeptidase, encoded by ldcA.
- N-Acetyl-D-glucosamine(anhydrous)N-Acetylmuramyl-tetrapeptide + H2O → N-Acetyl-D-glucosamine + 1,6-anhydrous-N-Acetylmuramyl-tetrapeptide in the cytoplasm. N-Acetyl-D-glucosamine(anhydrous)N-Acetylmuramyl-tetrapeptide beta -1,4-N-acetylglucosaminidase, encoded by nagZ.
- 1,6-anhydrous-N-Acetylmuramyl-tetrapeptide + H2O → L-alanine-D-glutamate-meso-2,6-diaminoheptanedioate-D-alanine + 1,6-anhydrous-N-Acetylmuramate in the cytoplasm. anhydrous-N-Acetylmuramyl-tetrapeptide amidase, encoded by ampD.
- 1,6-anhydrous-N-Acetylmuramyl-tetrapeptide + H2O → D-Alanine + 1,6-anhydrous-N-Acetylmuramyl-tripeptide in the cytoplasm. anhydrous-N-Acetylmuramyl-tetrapeptide L,D-carboxypeptidase, encoded by ldcA.
- H2O + two disacharide linked murein units, pentapeptide crosslinked tetrapeptide (A2pm->D-ala) (middle of chain) → two linked disacharide pentapeptide and tetrapeptide murein units (uncrosslinked, middle of chain) in the periplasm. murein D,D-endopeptidase (murein5px4p) (periplasm), encoded by dacB or mepA or pbpG.
- H2O + three disacharide linked murein units (tetrapeptide crosslinked tetrapeptide (A2pm->D-ala) & tetrapeptide corsslinked tetrapeptide (A2pm->D-ala)) (middle of chain) → three disacharide linked murein units (tetrapeptide crosslinked tetrapeptide (A2pm->D-ala), one uncrosslinked tetrapaptide) (middle of chain) in the periplasm. murein D,D-endopeptidase (murein4px4px4p) (periplasm), encoded by dacB or mepA or pbpG.
- three disacharide linked murein units (tetrapeptide crosslinked tetrapeptide (A2pm->D-ala), one uncrosslinked tetrapaptide) (middle of chain) → N-Acetyl-D-glucosamine(anhydrous)N-Acetylmuramyl-tetrapeptide + two disacharide linked murein units, tetrapeptide corsslinked tetrapeptide (A2pm->D-ala) (middle of chain) in the periplasm. murein lytic transglycosylase (murein4px4p4p) (periplasm), encoded by mltB or emtA or mltC or mltF or slt or mltA.
- H2O + two disacharide linked murein units, tetrapeptide corsslinked tetrapeptide (A2pm->D-ala) (middle of chain) → two linked disacharide tetrapeptide murein units (uncrosslinked, middle of chain) in the periplasm. murein D,D-endopeptidase (murein4px4p) (periplasm), encoded by dacB or mepA or pbpG.
- two linked disacharide tetrapeptide murein units (uncrosslinked, middle of chain) → 2 N-Acetyl-D-glucosamine(anhydrous)N-Acetylmuramyl-tetrapeptide in the periplasm. murein lytic transglycosylase (murein4p4p) (periplasm), encoded by mltF or mltC or slt or mltA or mltB or emtA.
- H2O + two disacharide linked murein units, tripeptide crosslinked tripeptide (A2pm->A2pm) (middle of chain) → two linked disacharide tripeptide murein units (uncrosslinked, middle of chain) in the periplasm. murein L,D-endopeptidase (murein3px3p) (periplasm), no gene assigned.
- two linked disacharide tripeptide murein units (uncrosslinked, middle of chain) → 2 N-Acetyl-D-glucosamine(anhydrous)N-Acetylmuramyl-tripeptide in the periplasm. murein lytic transglycosylase (murein3p3p) (periplasm), encoded by emtA or mltC or mltF or slt or mltA or mltB.
- H2O + two disacharide linked murein units, pentapeptide corsslinked tripeptide (A2pm->A2pm) (middle of chain) → two linked disacharide pentapeptide and tripeptide murein units (uncrosslinked, middle of chain) in the periplasm. murein L,D-endopeptidase (murein5px3p) (periplasm), no gene assigned.

Subsystem: Murein Recycling